SRR9206149.asm1 (Gibbons-Lab/2021_microbiome_course_data): Glycine, serine and threonine metabolism
Organism: an organism or community that the file does not name
6 reactions and 9 genes.
The model file names no subsystems; reactions are grouped by the subsystem or pathway that their identifiers have in BiGG, VMH, KEGG or MetaCyc, so a group may be only a fragment of its pathway.

reaction | equation | compartment | EC | gene rule | PMID
CHOLD3 | Choline + NADP+ => Betaine aldehyde + H+ + NADPH | cytosol | - | k141_48_22 | -
Glycine-cleavage complex | Glycine + H+ + Lipoylprotein S2X => S Aminomethyldihydrolipoylprotein CH6NS2X + CO2 | cytosol | 1.4.4.2 | k141_61_129 or (k141_148_6 and k141_61_129) or (k141_108_72 and k141_29_4 and k141_61_129) | -
2-Oxobutanoate dehydrogenase, cytosolic | 2-Oxobutanoate + CoA + NAD+ => CO2 + NADH + Propanoyl-CoA | cytosol | - | (k141_108_72 and k141_38_29) or (k141_139_31 and k141_38_29) | -
SERDA | L-Serine => 2-aminoprop-2-enoate + H2O + H+ | cytosol | - | k141_33_20 | -
APDH | 2-aminoprop-2-enoate + H2O + H+ => Ammonium + Pyruvate | cytosol | - | - | -
Serine racemase | L-Serine <=> D-Serine | cytosol | 5.1.1.10, 5.1.1.18 | k141_154_40 | -